Cofactor and Prosthetic Group Biosynthesis in an organism or community that the file does not name
Subsystem of SRR9274939.asm1 (Gibbons-Lab/2021_microbiome_course_data), a genome-scale metabolic model of an organism or community that the file does not name. It holds 104 reactions and 71 genes.
The model file names no subsystems; reactions are grouped by the subsystem or pathway that their identifiers have in BiGG, VMH, KEGG or MetaCyc, so a group may be only a fragment of its pathway.

- Chorismate + L-Glutamine => 4-amino-4-deoxychorismate + L-Glutamate in the cytosol. 4-amino-4-deoxychorismate synthase (EC 2.6.1.85), encoded by k141_5_28 or k141_7_20 or (k141_5_28 and k141_7_20).
- 4-amino-4-deoxychorismate => 4-Aminobenzoate + H+ + Pyruvate in the cytosol. 4-aminobenzoate synthase (EC 4.1.3.38), encoded by k141_7_20.
- 4-Aminobenzoate + 6-hydroxymethyl-dihydropterin pyrophosphate => Dihydropteroate + Diphosphate in the cytosol. Dihydropteroate synthase (EC 2.5.1.15), encoded by k141_27_162.
- ATP + Dihydropteroate + L-Glutamate => ADP + 7,8-Dihydrofolate + H+ + Phosphate in the cytosol. Dihydrofolate synthase (EC 6.3.2.12, 6.3.2.17), encoded by k141_60_149.
- 7,8-Dihydrofolate + H+ + NADPH <=> NADP+ + 5,6,7,8-Tetrahydrofolate in the cytosol. Dihydrofolate reductase (EC 1.5.1.3), encoded by k141_27_142 or k141_27_143 or k141_27_162.
- Glyceraldehyde 3-phosphate + H+ + Pyruvate => CO2 + 1-deoxy-D-xylulose 5-phosphate in the cytosol. 1-deoxy-D-xylulose 5-phosphate synthase (EC 2.2.1.7), encoded by k141_45_23.
- 1-deoxy-D-xylulose 5-phosphate + H+ + NADPH => 2-C-methyl-D-erythritol 4-phosphate + NADP+ in the cytosol. 1-deoxy-D-xylulose reductoisomerase (EC 1.1.1.267), encoded by k141_26_197.
- 2-C-methyl-D-erythritol 4-phosphate + CTP + H+ => 4-(cytidine 5'-diphospho)-2-C-methyl-D-erythritol + Diphosphate in the cytosol. 2-C-methyl-D-erythritol 4-phosphate cytidylyltransferase (EC 2.7.7.60), encoded by k141_65_40.
- 4-(cytidine 5'-diphospho)-2-C-methyl-D-erythritol + ATP => 2-phospho-4-(cytidine 5'-diphospho)-2-C-methyl-D-erythritol + ADP + H+ in the cytosol. 4-(cytidine 5'-diphospho)-2-C-methyl-D-erythritol kinase (EC 2.7.1.148), encoded by k141_16_46.
- 2-phospho-4-(cytidine 5'-diphospho)-2-C-methyl-D-erythritol => 2-C-methyl-D-erythritol 2,4-cyclodiphosphate + CMP in the cytosol. 2-C-methyl-D-erythritol 2,4-cyclodiphosphate synthase (EC 4.6.1.12), encoded by k141_45_158.
- 2-C-methyl-D-erythritol 2,4-cyclodiphosphate + NADH => 1-hydroxy-2-methyl-2-(E)-butenyl 4-diphosphate + H2O + NAD+ in the cytosol. 2C-methyl-D-erythritol 2,4 cyclodiphosphate dehydratase, encoded by k141_26_198.
- 1-hydroxy-2-methyl-2-(E)-butenyl 4-diphosphate + H+ + NADH => Dimethylallyl diphosphate + H2O + NAD+ in the cytosol. 1-hydroxy-2-methyl-2-(E)-butenyl 4-diphosphate reductase (dmpp) (EC 1.17.1.2), encoded by k141_45_163 or k141_60_141.
- Dimethylallyl diphosphate + Isopentenyl diphosphate => Geranyl diphosphate + Diphosphate in the cytosol. Dimethylallyltranstransferase (EC 2.5.1.1), encoded by k141_60_75.
- Geranyl diphosphate + Isopentenyl diphosphate => Farnesyl diphosphate + Diphosphate in the cytosol. Geranyltranstransferase (EC 2.5.1.10), encoded by k141_26_201 or k141_60_75.
- Farnesyl diphosphate + 5 Isopentenyl diphosphate => All-trans-Octaprenyl diphosphate + 5 Diphosphate in the cytosol. Octaprenyl pyrophosphate synthase (EC 2.5.1.90), encoded by k141_60_75.
- 1,4-Dihydroxy-2-naphthoate + All-trans-Octaprenyl diphosphate => 2-Demethylmenaquinone 8 + CO2 + H+ + Diphosphate in the cytosol. 1,4-dihydroxy-2-naphthoate octaprenyltransferase, encoded by k141_27_131.
- 2-Demethylmenaquinone 8 + S-Adenosyl-L-methionine => S-Adenosyl-L-homocysteine + H+ + Menaquinone 8 in the cytosol. S-adenosylmethione:2-demethylmenaquinone methyltransferase, no gene assigned.
- L-Aspartate + Menaquinone 8 => H+ + Iminoaspartate + Menaquinol 8 in the cytosol. L-aspartate oxidase, encoded by k141_60_126.
- Dihydroxyacetone phosphate + Iminoaspartate => 2 H2O + Phosphate + Quinolinate in the cytosol. Quinolinate synthase (EC 2.5.1.72), encoded by k141_60_127.
- 2 H+ + 5-Phospho-alpha-D-ribose 1-diphosphate + Quinolinate => CO2 + Nicotinate D-ribonucleotide + Diphosphate in the cytosol. Nicotinate-nucleotide diphosphorylase (carboxylating) (EC 2.4.2.19), encoded by k141_60_125.
- 1,4-Dihydroxy-2-naphthoate + H+ + All-trans-Octaprenyl diphosphate => 2-Demethylmenaquinol 8 + CO2 + Diphosphate in the cytosol. 1,4-dihydroxy-2-naphthoate octaprenyltransferase (EC 2.5.1.74), encoded by k141_27_131.
- 4-Hydroxybenzoate + All-trans-Octaprenyl diphosphate => 3-Octaprenyl-4-hydroxybenzoate + Diphosphate in the cytosol. Hydroxybenzoate octaprenyltransferase (EC 2.5.1.39), no gene assigned.
- 3-Octaprenyl-4-hydroxybenzoate + H+ => 2-Octaprenylphenol + CO2 in the cytosol. Octaprenyl-hydroxybenzoate decarboxylase (EC 4.1.1.98), no gene assigned.
- 2-Octaprenylphenol + 0.5 O2 => 2-Octaprenyl-6-hydroxyphenol in the cytosol. 2-Octaprenylphenol hydroxylase, encoded by k141_25_86.
- Farnesyl diphosphate + 8 Isopentenyl diphosphate + H+ => 8 Diphosphate + Undecaprenyl diphosphate in the cytosol. Undecaprenyl diphosphate synthase (EC 2.5.1.31), encoded by k141_26_201.
- 1-hydroxy-2-methyl-2-(E)-butenyl 4-diphosphate + H+ + NADH => H2O + Isopentenyl diphosphate + NAD+ in the cytosol. 1-hydroxy-2-methyl-2-(E)-butenyl 4-diphosphate reductase (ipdp) (EC 1.17.1.2), encoded by k141_45_163 or k141_60_141.
- ATP + L-Cysteine + 1-deoxy-D-xylulose 5-phosphate + L-Tyrosine => 4-Hydroxy-benzyl alcohol + 4-Methyl-5-(2-phosphoethyl)-thiazole + L-Alanine + AMP + CO2 + H2O + H+ + Diphosphate in the cytosol. Thiazole phosphate synthesis, encoded by k141_45_102 or k141_45_103 or k141_60_124 or (k141_45_102 and k141_45_103) or (k141_45_102 and k141_60_124) or (k141_45_103 and k141_60_124) or (k141_45_102 and k141_45_103 and k141_60_124).
- 2-Methyl-4-amino-5-hydroxymethylpyrimidine diphosphate + 4-Methyl-5-(2-phosphoethyl)-thiazole + H+ => Diphosphate + Thiamin monophosphate in the cytosol. Thiamine-phosphate diphosphorylase (EC 2.5.1.3), encoded by k141_26_213 or k141_26_215.
- ATP + Thiamin monophosphate => ADP + Thiamine diphosphate in the cytosol. Thiamine-phosphate kinase (EC 2.7.4.16), no gene assigned.
- H2O + Thiamine diphosphate => H+ + Phosphate + Thiamin monophosphate in the cytosol. Thiamin pyrophosphatase (EC 3.6.1.-, 3.6.1.15), encoded by k141_30_33.
- L-Alanine + Pyridoxal 5'-phosphate => Pyridoxamine 5'-phosphate + Pyruvate in the cytosol. Alanine transaminase, encoded by k141_45_124.
- H2O + Pyridoxamine 5'-phosphate => Phosphate + Pyridoxamine in the cytosol. Hypothetical enyme (EC 3.1.3.74), no gene assigned.
- ATP + Pyridoxamine => ADP + H+ + Pyridoxamine 5'-phosphate in the cytosol. Pyridoxamine kinase (EC 2.7.1.35), encoded by k141_19_11.
- ATP + L-Glutamate + TRNA (Glu) => AMP + L-Glutamyl-tRNA(Glu) + Diphosphate in the cytosol. Glutamyl-tRNA synthetase (EC 6.1.1.17, 6.1.1.24), encoded by k141_2_2.
- L-Glutamyl-tRNA(Glu) + H+ + NADPH => L-Glutamate 1-semialdehyde + NADP+ + TRNA (Glu) in the cytosol. Glutamyl-tRNA reductase (EC 1.2.1.70), no gene assigned.
- L-Glutamate 1-semialdehyde <=> 5-Amino-4-oxopentanoate in the cytosol. Glutamate-1-semialdehyde aminotransferase (EC 5.4.3.8), encoded by k141_16_14.
- 2 5-Amino-4-oxopentanoate => 2 H2O + H+ + Porphobilinogen in the cytosol. Porphobilinogen synthase (EC 4.2.1.24), no gene assigned.
- Glyceraldehyde 3-phosphate + L-Glutamine + D-Ribulose 5-phosphate <=> L-Glutamate + 3 H2O + H+ + Phosphate + Pyridoxal 5'-phosphate in the cytosol. Pyridoxal 5-phosphate synthase (EC 4.3.3.6), encoded by k141_45_10 or (k141_45_10 and k141_45_11).
- D-Alanine + Pyridoxal 5'-phosphate => Pyridoxamine 5'-phosphate + Pyruvate in the cytosol. D-alanine transaminase, encoded by k141_45_124.
- H2O + Pyridoxal 5'-phosphate => Phosphate + Pyridoxal in the cytosol. Pyridoxal 5-phosphate phosphatase (EC 3.1.3.74), encoded by k141_37_62.
- 5-amino-1-(5-phospho-D-ribosyl)imidazole + H2O + NAD+ => 4-Amino-2-methyl-5-phosphomethylpyrimidine + 2 Formate + 3 H+ + NADH in the cytosol. 4-amino-2-methyl-5-phosphomethylpyrimidine synthetase, encoded by k141_26_215.
- 4-Amino-2-methyl-5-phosphomethylpyrimidine + ATP => 2-Methyl-4-amino-5-hydroxymethylpyrimidine diphosphate + ADP in the cytosol. Phosphomethylpyrimidine kinase (EC 2.7.4.7), encoded by k141_19_11 or k141_26_213.
- 5-Amino-6-(5'-phosphoribosylamino)uracil + H+ + NADPH => 5-Amino-6-(5'-phosphoribitylamino)uracil + NADP+ in the cytosol. 5-amino-6-(5-phosphoribosylamino)uracil reductase (EC 1.1.1.193), encoded by k141_14_18.
- 5-Amino-6-(5'-phosphoribitylamino)uracil + H2O => 4-(1-D-Ribitylamino)-5-aminouracil + Phosphate in the cytosol. Pyrimidine phosphatase (EC 3.1.3.-, 3.1.3.104), no gene assigned.
- 4-(1-D-Ribitylamino)-5-aminouracil + 3,4-dihydroxy-2-butanone 4-phosphate => 6,7-Dimethyl-8-(1-D-ribityl)lumazine + 2 H2O + Phosphate in the cytosol. Riboflavin synthase (EC 2.5.1.78, 2.5.1.9), no gene assigned.
- 2 6,7-Dimethyl-8-(1-D-ribityl)lumazine => 4-(1-D-Ribitylamino)-5-aminouracil + Riboflavin C17H20N4O6 in the cytosol. Riboflavin synthase (EC 2.5.1.9), no gene assigned.
- ATP + Riboflavin C17H20N4O6 => ADP + FMN C17H19N4O9P + H+ in the cytosol. Riboflavin kinase (EC 2.7.1.26), encoded by k141_27_99.
- ATP + FMN C17H19N4O9P + H+ => FAD + Diphosphate in the cytosol. FMN adenylyltransferase (EC 2.7.7.2), encoded by k141_27_99.
- FMN C17H19N4O9P + H+ + NADH => Reduced FMN + NAD+ in the cytosol. FMN reductase (EC 1.5.1.-, 1.5.1.36, 1.5.1.39, 1.5.1.41, 1.5.1.42), no gene assigned.
- L-Aspartate + Ubiquinone-8 => H+ + Iminoaspartate + Ubiquinol-8 in the cytosol. L-aspartate oxidase, encoded by k141_60_126.
- L-Aspartate + Fumarate => H+ + Iminoaspartate + Succinate in the cytosol. L-aspartate oxidase (EC 1.5.99), encoded by k141_60_126.
- L-Aspartate + O2 => Hydrogen peroxide + H+ + Iminoaspartate in the cytosol. L-aspartate oxidase (EC 1.4.3.16), encoded by k141_60_126.
- D-Ribulose 5-phosphate => 3,4-dihydroxy-2-butanone 4-phosphate + Formate in the cytosol. 3,4-Dihydroxy-2-butanone-4-phosphate synthase (EC 4.1.99.12), no gene assigned.
- ATP + 1-deoxy-D-xylulose => ADP + 1-deoxy-D-xylulose 5-phosphate + H+ in the cytosol. 1-Deoxy-D-xylulose kinase (EC 2.7.1), encoded by k141_27_193.
- D-Erythrose 4-phosphate + H2O + NAD+ <=> 4-Phospho-D-erythronate + 2 H+ + NADH in the cytosol. Erythrose 4-phosphate dehydrogenase (EC 1.2.1.72), encoded by k141_60_139.
- 4-Phospho-D-erythronate + NAD+ <=> H+ + NADH + 2-Oxo-3-hydroxy-4-phosphobutanoate in the cytosol. Erythronate 4-phosphate (4per) dehydrogenase (EC 1.1.1.290), encoded by k141_56_24.
- Reduced ferredoxin + H+ + NADP+ => Oxidized ferredoxin + NADPH in the cytosol. R01195, encoded by k141_2_77.
- ATP + GDP => AMP + H+ + Guanosine 3',5'-bis(diphosphate) in the cytosol. GDP diphosphokinase (EC 2.7.6.5), encoded by k141_60_62 or k141_60_96.
- H2O + Guanosine 3',5'-bis(diphosphate) => GDP + Diphosphate in the cytosol. Guanosine-3',5'-bis(diphosphate) 3'-diphosphatase (EC 3.1.7.2), encoded by k141_60_62 or k141_60_96.
- Oxidized glutathione + H+ + NADPH <=> 2 Reduced glutathione + NADP+ in the cytosol. Glutathione oxidoreductase (EC 1.8.1.7), encoded by k141_27_105.
- Reduced glutathione + H2O => Cys Gly + L-Glutamate in the periplasm. Glutathione hydralase (periplasmic) (EC 3.4.19.13), no gene assigned.
- GTP + H2O => 2-Amino-4-hydroxy-6-(erythro-1,2,3-trihydroxypropyl)dihydropteridine triphosphate + Formate + H+ in the cytosol. GTP cyclohydrolase I (EC 3.5.4.16), encoded by k141_27_161.
- 2-Amino-4-hydroxy-6-(erythro-1,2,3-trihydroxypropyl)dihydropteridine triphosphate + H2O => Dihydroneopterin monophosphate + H+ + Diphosphate in the cytosol. Dihydroneopterin triphosphate pyrophosphatase (EC 3.6.1.67), encoded by k141_15_7 or k141_25_68 or k141_52_57.
- Dihydroneopterin monophosphate + H2O => Dihydroneopterin + Phosphate in the cytosol. Dihydroneopterin monophosphate dephosphorylase (EC 3.6.1.-), encoded by k141_15_7 or k141_25_68 or k141_52_57.
- Dihydroneopterin <=> 6-hydroxymethyl dihydropterin + Glycolaldehyde in the cytosol. Dihydroneopterin aldolase reversible (EC 4.1.2.25), encoded by k141_27_163.
- 6-hydroxymethyl dihydropterin + ATP => 6-hydroxymethyl-dihydropterin pyrophosphate + AMP + H+ in the cytosol. 6-hydroxymethyl-dihydropterin pyrophosphokinase (EC 2.7.6.3), encoded by k141_27_163.
- ATP + GTP => AMP + Guanosine 3'-diphosphate 5'-triphosphate + H+ in the cytosol. GTP diphosphokinase (EC 2.7.6.5), encoded by k141_60_62 or k141_60_96.
- Guanosine 3'-diphosphate 5'-triphosphate + H2O => GTP + Diphosphate in the cytosol. Guanosine 3'-diphosphate 5'-triphosphate 3'-diphosphatase (EC 3.1.7.2), encoded by k141_60_62.
- Guanosine 3'-diphosphate 5'-triphosphate + H2O => H+ + Phosphate + Guanosine 3',5'-bis(diphosphate) in the cytosol. Guanosine-5'-triphosphate,3'-diphosphate diphosphatase (EC 3.6.1.11, 3.6.1.40), encoded by k141_26_16 or k141_45_137.
- 4-Methyl-5-(2-hydroxyethyl)-thiazole + ATP => 4-Methyl-5-(2-phosphoethyl)-thiazole + ADP + H+ in the cytosol. Hydroxyethylthiazole kinase (EC 2.7.1.50), encoded by k141_26_216.
- 4-Amino-5-hydroxymethyl-2-methylpyrimidine + ATP => 4-Amino-2-methyl-5-phosphomethylpyrimidine + ADP + H+ in the cytosol. Hydroxymethylpyrimidine kinase (ATP) (EC 2.7.1.49), encoded by k141_26_213.
- Chorismate <=> Isochorismate in the cytosol. Isochorismate synthase (EC 5.4.4.2), no gene assigned.
- Lipoyl-AMP => AMP + Lipoate (protein bound) in the cytosol. Lipoyl-adenylate protein ligase, encoded by k141_6_13.
- ATP + L-Threonine => ADP + H+ + L-Threonine O-3-phosphate in the cytosol. L threonine kinase (EC 2.7.1.177), encoded by k141_26_80 or k141_7_19.
- H2O + NAD+ => AMP + 2 H+ + NMN in the cytosol. NAD diphosphatase (EC 3.6.1.22, 3.6.1.9), encoded by k141_26_153 or k141_6_18.
- ATP + H+ + NMN => NAD+ + Diphosphate in the cytosol. Nicotinamide-nucleotide adenylyltransferase (EC 2.7.7.1, 2.7.7.18), encoded by k141_45_127.
- H2O + NMN => H+ + Nicotinamide + Alpha-D-Ribose 5-phosphate in the cytosol. NMN nucleosidase (EC 3.2.2.14), encoded by k141_26_58.
- Dihydroxyacetone phosphate + L-Glutamine + Alpha-D-Ribose 5-phosphate => L-Glutamate + 3 H2O + H+ + Phosphate + Pyridoxal 5'-phosphate in the cytosol. PDBL_4, encoded by k141_45_10 and k141_45_11.
- ATP + NAD+ => ADP + H+ + NADP+ in the cytosol. NAD kinase (EC 2.7.1.23), encoded by k141_45_115.
- ATP + Deamino-NAD+ + Ammonium => AMP + H+ + NAD+ + Diphosphate in the cytosol. NAD synthase (nh3) (EC 6.3.1.5, 6.3.5.1), encoded by k141_1_14.
- ATP + H2O + Nicotinate + 5-Phospho-alpha-D-ribose 1-diphosphate => ADP + Nicotinate D-ribonucleotide + Phosphate + Diphosphate in the cytosol. Nicotinic acid mononucleotide pyrophosphorylase (EC 6.3.4.21), encoded by k141_65_1.
- Dihydroxyacetone phosphate + L-Glutamine + D-Ribulose 5-phosphate => L-Glutamate + 3 H2O + H+ + Phosphate + Pyridoxal 5'-phosphate in the cytosol. PDBL_3, encoded by k141_45_10 and k141_45_11.
- N-((R)-4-Phosphopantothenoyl)-L-cysteine + H+ => CO2 + Pantetheine 4'-phosphate in the cytosol. Phosphopantothenoylcysteine decarboxylase (EC 4.1.1.36), no gene assigned.
- ATP + H+ + Pantetheine 4'-phosphate => Dephospho-CoA + Diphosphate in the cytosol. Pantetheine-phosphate adenylyltransferase (EC 2.7.7.3), encoded by k141_65_6.
- ATP + Dephospho-CoA => ADP + CoA + H+ in the cytosol. Dephospho-CoA kinase (EC 2.7.1.24), encoded by k141_45_164.
- 2-Succinyl-6-hydroxy-2,4-cyclohexadiene-1-carboxylate => H2O + O-Succinylbenzoate in the cytosol. O-succinylbenzoate-CoA synthase (EC 4.2.1.113), no gene assigned.
- ATP + CoA + O-Succinylbenzoate => AMP + Diphosphate + O-Succinylbenzoyl-CoA in the cytosol. O-succinylbenzoate-CoA ligase (EC 6.2.1.26), encoded by k141_38_82.
- O-Succinylbenzoyl-CoA => CoA + 1,4-Dihydroxy-2-naphthoate in the cytosol. Naphthoate synthase (EC 4.1.3.36), no gene assigned.
- S-Adenosyl-L-methionine + NADPH + L-Tyrosine => P-Cresol + 5'-Deoxyadenosine + Dehydroglycine + H+ + L-Methionine + NADP+ in the cytosol. Tyrosine lyase (EC 4.1.99.19), encoded by k141_45_102.
- 5'-Deoxyadenosine + H2O => 5'-deoxyribose + Adenine in the cytosol. 5'-deoxyadenosine nuclosidase, encoded by k141_65_34.
- Hydroxymethylbilane => H2O + Uroporphyrinogen III in the cytosol. Uroporphyrinogen-III synthase (EC 4.2.1.75), no gene assigned.
- 4 H+ + Uroporphyrinogen III => 4 CO2 + Coproporphyrinogen III in the cytosol. Uroporphyrinogen decarboxylase (uroporphyrinogen III) (EC 4.1.1.37), no gene assigned.
- Coproporphyrinogen III + 2 H+ + O2 => 2 CO2 + 2 H2O + Protoporphyrinogen IX in the cytosol. Coproporphyrinogen oxidase (O2 required) (EC 1.3.3.3), encoded by k141_38_93.
- 1.5 O2 + Protoporphyrinogen IX => 3 H2O + Protoporphyrin in the cytosol. Protoporphyrinogen oxidase (aerobic) (EC 1.3.3.4), no gene assigned.
- Fe2+ + Protoporphyrin => 2 H+ + Protoheme in the cytosol. Ferrochelatase (EC 4.99.1.1), no gene assigned.
- 2 S-Adenosyl-L-methionine + Coproporphyrinogen III => 2 CO2 + 2 5'-Deoxyadenosine + 2 L-Methionine + Protoporphyrinogen IX in the cytosol. Oxygen Independent coproporphyrinogen-III oxidase (EC 1.3.98.3, 1.3.99.22), encoded by k141_38_93.
- 3-Methyl-2-oxobutanoate + H2O + 5,10-Methylenetetrahydrofolate => 2-Dehydropantoate + 5,6,7,8-Tetrahydrofolate in the cytosol. 3-methyl-2-oxobutanoate hydroxymethyltransferase (EC 2.1.2.11), no gene assigned.
- 2-Dehydropantoate + H+ + NADPH => NADP+ + (R)-Pantoate in the cytosol. 2-dehydropantoate 2-reductase (EC 1.1.1.169), encoded by k141_2_58 or k141_2_59.
- Beta-Alanine + ATP + (R)-Pantoate => AMP + H+ + (R)-Pantothenate + Diphosphate in the cytosol. Pantothenate synthase (EC 6.3.2.1), encoded by k141_28_33.
- ATP + (R)-Pantothenate => D-4'-Phosphopantothenate + ADP + H+ in the cytosol. Pantothenate kinase (EC 2.7.1.33), encoded by k141_52_48.
- 4-Hydroxy-L-threonine + ATP => ADP + H+ + O-Phospho-4-hydroxy-L-threonine in the cytosol. 4-Hydroxy-L-threonine kinase (EC 2.7.1), no gene assigned.
- H2O + O-Phospho-4-hydroxy-L-threonine => 4-Hydroxy-L-threonine + Phosphate in the cytosol. 4-Hydroxy-L-threonine synthase (EC 4.2.3.1), encoded by k141_45_123.
- H2O + Pyridoxine 5'-phosphate => Phosphate + Pyridoxine in the cytosol. Pyridoxine 5-phosphate phosphatase (EC 3.1.3.74), encoded by k141_37_62.
- ATP + Pyridoxine => ADP + H+ + Pyridoxine 5'-phosphate in the cytosol. Pyridoxine kinase (EC 2.7.1.35), encoded by k141_19_11.

Genes: k141_45_123, k141_65_34, k141_7_20, k141_5_28, k141_45_124, k141_26_215, k141_14_18, k141_60_126, k141_16_46, k141_38_93, k141_27_142, k141_27_143, k141_27_162, k141_60_149, k141_27_131, k141_27_163, k141_60_75, k141_45_163, k141_60_141, k141_15_7, k141_25_68, k141_52_57, k141_45_164, k141_2_58, k141_2_59, k141_26_197, k141_45_23, k141_27_193, k141_60_139, k141_27_99, k141_2_77, k141_16_14, k141_60_62, k141_60_96, k141_2_2, k141_26_201, k141_27_105, k141_27_161, k141_26_16, k141_45_137, k141_26_216, k141_26_213, k141_6_13, k141_26_80, k141_7_19, k141_26_198, k141_45_158, k141_65_40, k141_26_153, k141_6_18, k141_45_115, k141_1_14, k141_65_1, k141_45_127, k141_26_58, k141_60_125, k141_25_86, k141_28_33, k141_45_10, k141_45_11, k141_37_62, k141_56_24, k141_19_11, k141_52_48, k141_65_6, k141_60_127, k141_38_82, k141_30_33, k141_45_102, k141_45_103, k141_60_124